Lactobacillus acetotolerans strain UBA4946 (Tjmoutinho/Lactobacillus): Drug metabolism - cytochrome P450
Organism: Lactobacillus acetotolerans
3 reactions and 1 gene.
The model file names no subsystems; reactions are grouped by the subsystem or pathway that their identifiers have in BiGG, VMH, KEGG or MetaCyc, so a group may be only a fragment of its pathway.

- NAD + 4-Hydroxy-5-phenyltetrahydro-1,3-oxazin-2-one <=> NADH + H+ + 5-Phenyl-1,3-oxazinane-2,4-dione in the cytosol. 4-hydroxy-5-phenyltetrahydro-1,3-oxazin-2-one:NAD+ oxidoreductase (EC 1.1.1.1), encoded by 1600_._15_._peg_._763.
- NADH + H+ + Aldophosphamide <=> NAD + Alcophosphamide in the cytosol. alcophosphamide:NAD+ oxidoreductase (EC 1.1.1.1), encoded by 1600_._15_._peg_._763.
- NAD + 2-Phenyl-1,3-propanediol monocarbamate <=> NADH + H+ + 3-Carbamoyl-2-phenylpropionaldehyde in the cytosol. 2-phenyl-1,3-propanediol monocarbamate:NAD+ oxidoreductase (EC 1.1.1.1), encoded by 1600_._15_._peg_._763.